Drug metabolism - cytochrome P450 in Neisseria lactamica
Subsystem of 486.36 (emmamglass/Bacterial_Pathogens_GENRE_Database), a genome-scale metabolic model of Neisseria lactamica. It holds 7 reactions and 6 genes.
The model file names no subsystems; reactions are grouped by the subsystem or pathway that their identifiers have in BiGG, VMH, KEGG or MetaCyc, so a group may be only a fragment of its pathway.
Gene identifiers with a prefix, such as std:SPPN_10495, appear to be sequence matches in KEGG and can belong to other species.

reaction | equation | compartment | EC | gene rule | PMID
rxn11834_c: 2-phenyl-1,3-propanediol monocarbamate:NAD+ oxidoreductase | 2-Phenyl-1,3-propanediol monocarbamate + NAD ⇌ 3-Carbamoyl-2-phenylpropionaldehyde + NADH + H+ | cytosol | 1.1.1.1 | std:SPPN_10495 or nmz:NMBNZ0533_1293 or nla:NLA_16930 | -
rxn11838_c: 4-hydroxy-5-phenyltetrahydro-1,3-oxazin-2-one:NAD+ oxidoreductase | 4-Hydroxy-5-phenyltetrahydro-1,3-oxazin-2-one + NAD → 5-Phenyl-1,3-oxazinane-2,4-dione + NADH + H+ | cytosol | 1.1.1.1 | std:SPPN_10495 or nmz:NMBNZ0533_1293 or nla:NLA_16930 | -
rxn11809_c: alcophosphamide:NAD+ oxidoreductase | Aldophosphamide + NADH + H+ ⇌ Alcophosphamide + NAD | cytosol | 1.1.1.1 | std:SPPN_10495 or nmz:NMBNZ0533_1293 or nla:NLA_16930 | -
rxn11808_c: 4-Glutathionyl Cyclophosphamide Hydrolase | GSH + Aldophosphamide ⇌ 4-Glutathionyl cyclophosphamide + H2O | cytosol | 2.5.1.18 | calo:Cal7507_4477 or azq:G3580_12090 | -
rxn12039_c: Demethylcitalopram:Oxygen Oxidoreductase(Deaminating)(Flavin-Containing) | Demethylcitalopram + H2O + O2 → Methanamine + Citalopram aldehyde + H2O2 | cytosol | 1.4.3.4 | bgz:XH91_30775 | -
rxn12038_c: Citalopram:oxygen oxidoreductase(deaminating)(flavin-containing) | Citalopram + H2O + O2 ⇌ (CH3)2NH + H2O2 + Citalopram aldehyde | cytosol | 1.4.3.4 | bgz:XH91_30775 | -
rxn11875_c: Didemethylcitalopram:Oxygen Oxidoreductase(Deaminating)(Flavin-Containing) | Didemethylcitalopram + H2O + O2 → NH3 + H2O2 + Citalopram aldehyde | cytosol | 1.4.3.4 | bgz:XH91_30775 | -

Genes: std:SPPN_10495, nmz:NMBNZ0533_1293, nla:NLA_16930, calo:Cal7507_4477, azq:G3580_12090, bgz:XH91_30775